One carbon pool by folate in an organism or community that the file does not name
Subsystem of SRR9220395.asm1 (Gibbons-Lab/2021_microbiome_course_data), a genome-scale metabolic model of an organism or community that the file does not name. It holds 3 reactions and 2 genes.
The model file names no subsystems; reactions are grouped by the subsystem or pathway that their identifiers have in BiGG, VMH, KEGG or MetaCyc, so a group may be only a fragment of its pathway.

1. Dihydrofolate reductase (NAD+) (DHFR2i), EC 1.5.1.3
   7,8-Dihydrofolate + H+ + NADH -> NAD+ + 5,6,7,8-Tetrahydrofolate  (cytosol)
   Genes: k141_203_64
   KEGG R00936; MetaNetX MNXR97402

2. Glycine cleavage complex (GCCb), EC 2.1.2.10
   S Aminomethyldihydrolipoylprotein CH6NS2X + 5,6,7,8-Tetrahydrofolate -> Dihydrolipolprotein H2S2X + 5,10-Methylenetetrahydrofolate + Ammonium  (cytosol)
   KEGG R04125; MetaNetX MNXR100068

3. FGFT_1
   N1-(5-Phospho-D-ribosyl)glycinamide + H2O + 5,10-Methenyltetrahydrofolate -> N2-Formyl-N1-(5-phospho-D-ribosyl)glycinamide + 2 H+ + 5,6,7,8-Tetrahydrofolate  (cytosol)
   Genes: k141_50_64